Helicobacter pylori 26695 SEED model (ModelSEED/ProjectNotebooks): Transport
Organism: Helicobacter pylori 26695
79 reactions and 23 genes.
The model file names no subsystems; reactions are grouped by the subsystem or pathway that their identifiers have in BiGG, VMH, KEGG or MetaCyc, so a group may be only a fragment of its pathway.

- Urea [extracellular] <-> Urea [cytosol]. Urea transport via facilitate diffusion, encoded by peg.69.
- H+ [extracellular] + Deoxyadenosine [extracellular] -> H+ [cytosol] + Deoxyadenosine [cytosol]. DADNt2, encoded by peg.1167.
- H2O [cytosol] + ATP [cytosol] + L-Histidine [extracellular] -> ADP [cytosol] + Phosphate [cytosol] + H+ [cytosol] + L-Histidine [cytosol]. L-Histidine-ABC transport (EC 3.6.3.21), encoded by unknown gene.
- Ornithine [extracellular] + H+ [extracellular] <-> Ornithine [cytosol] + H+ [cytosol]. ornithine transport in via proton symport, encoded by peg.1004.
- H+ [extracellular] + Adenosine [extracellular] -> H+ [cytosol] + Adenosine [cytosol]. ADNt2r, encoded by peg.1167.
- Formate [extracellular] <-> Formate [cytosol]. formate transport via diffusion, encoded by unknown gene.
- HYXN [extracellular] <-> HYXN [cytosol]. Hypoxanthine transport, encoded by unknown gene.
- Pyruvate [extracellular] + H+ [extracellular] <-> Pyruvate [cytosol] + H+ [cytosol]. Pyruvate transport via proton symport, encoded by unknown gene.
- H+ [extracellular] + Nicotinamide ribonucleotide [extracellular] -> H+ [cytosol] + Nicotinamide ribonucleotide [cytosol]. nmntp, encoded by peg.1278.
- H2O [cytosol] + ATP [cytosol] + Thiamin [extracellular] -> ADP [cytosol] + Phosphate [cytosol] + H+ [cytosol] + Thiamin [cytosol]. Thiamin-ABC transport (EC 7.6.2.p), encoded by unknown gene.
- H+ [extracellular] + Ethanol [extracellular] <-> H+ [cytosol] + Ethanol [cytosol]. ethanol reversible transport via proton symport, encoded by unknown gene.
- H+ [extracellular] + L-Asparagine [extracellular] -> H+ [cytosol] + L-Asparagine [cytosol]. L-asparagine transport in via proton symport, encoded by peg.716.
- H2O [cytosol] + ATP [cytosol] + Fe2+ [extracellular] -> ADP [cytosol] + Phosphate [cytosol] + H+ [cytosol] + Fe2+ [cytosol]. iron (II) transport via ABC system, encoded by peg.679.
- Glycine [extracellular] + H+ [extracellular] -> Glycine [cytosol] + H+ [cytosol]. glycine transport in/out via proton symport (EC 2.A.3.1.-), encoded by peg.931.
- L-Phenylalanine [extracellular] + H+ [extracellular] <-> L-Phenylalanine [cytosol] + H+ [cytosol]. PHEt6 (EC 2.A.3.1.-), encoded by unknown gene.
- H+ [extracellular] + D-Serine [extracellular] -> H+ [cytosol] + D-Serine [cytosol]. D-serine transport in/out via proton symport (EC 2.A.3.1.-), encoded by peg.931.
- H+ [extracellular] + Deoxycytidine [extracellular] -> H+ [cytosol] + Deoxycytidine [cytosol]. Deoxycytidine ion-coupled transport, encoded by peg.1167.
- H2O [cytosol] + ATP [cytosol] + L-Asparagine [extracellular] -> ADP [cytosol] + Phosphate [cytosol] + H+ [cytosol] + L-Asparagine [cytosol]. L-asparagine transport via ABC system (EC 3.6.3.21), encoded by unknown gene.
- H+ [extracellular] + Deoxyuridine [extracellular] -> H+ [cytosol] + Deoxyuridine [cytosol]. deoxyuridine transport in via proton symport, encoded by peg.1167.
- H+ [extracellular] + Cytidine [extracellular] -> H+ [cytosol] + Cytidine [cytosol]. Cytidine ion-coupled transport, encoded by peg.1167.
- L-Glutamate [extracellular] + H+ [extracellular] <-> L-Glutamate [cytosol] + H+ [cytosol]. GLUt2, encoded by peg.1493.
- Acetamide [extracellular] <-> Acetamide [cytosol]. ADtr, encoded by unknown gene.
- H+ [extracellular] + Thymidine [extracellular] -> H+ [cytosol] + Thymidine [cytosol]. Thymidine ion-coupled transport, encoded by peg.1167.
- H2O [cytosol] + ATP [cytosol] + L-Leucine [extracellular] -> ADP [cytosol] + Phosphate [cytosol] + H+ [cytosol] + L-Leucine [cytosol]. L-Leucine-ABC transport (EC 3.6.3.22), encoded by unknown gene.
- L-Tryptophan [extracellular] + H+ [extracellular] <-> L-Tryptophan [cytosol] + H+ [cytosol]. L-tryptophan transport in via proton symport (EC 2.A.3.1.-), encoded by unknown gene.
- H2O [cytosol] + ATP [cytosol] + L-Glutamine [extracellular] -> ADP [cytosol] + Phosphate [cytosol] + L-Glutamine [cytosol] + H+ [cytosol]. L-Glutamine-ABC transport (EC 3.6.3.21, 7.4.2.1), encoded by peg.1158.
- L-Proline [extracellular] + Na+ [extracellular] <-> L-Proline [cytosol] + Na+ [cytosol]. Na+:proline symport, encoded by peg.54.
- H+ [extracellular] + L-Proline [extracellular] <-> H+ [cytosol] + L-Proline [cytosol]. L-proline transport in via proton symport, encoded by peg.925.
- H2CO3 [extracellular] <-> H2CO3 [cytosol]. H2CO3 transport, encoded by unknown gene.
- H+ [extracellular] + Guanosine [extracellular] -> H+ [cytosol] + Guanosine [cytosol]. Guanosine ion-coupled transport, encoded by unknown gene.
- NH3 [extracellular] <-> NH3 [cytosol]. Ammonia transport via diffusion, encoded by unknown gene.
- L-Serine [extracellular] + H+ [extracellular] <-> L-Serine [cytosol] + H+ [cytosol]. SERt2 (EC 2.A.42.-.-), encoded by peg.131.
- Acetate [extracellular] + H+ [extracellular] <-> Acetate [cytosol] + H+ [cytosol]. acetate transport in/out via proton symport (EC 2.A.1.13.-), encoded by unknown gene.
- Guanine [extracellular] <-> Guanine [cytosol]. Guanine transport, encoded by unknown gene.
- H+ [extracellular] + L-Lactate [extracellular] <-> H+ [cytosol] + L-Lactate [cytosol]. L-lactate reversible transport via proton symport, encoded by peg.139.
- H2O [cytosol] + ATP [cytosol] + Heme [extracellular] -> ADP [cytosol] + Phosphate [cytosol] + Heme [cytosol] + H+ [cytosol]. Heme-ABC transport, encoded by unknown gene.
- H+ [extracellular] + Orotate [extracellular] -> H+ [cytosol] + Orotate [cytosol]. OROATP, encoded by unknown gene.
- Pimelate [extracellular] <-> Pimelate [cytosol]. PIMEtr, encoded by unknown gene.
- L-Alanine [extracellular] + Na+ [extracellular] -> L-Alanine [cytosol] + Na+ [cytosol]. Sodium-alaninie symporter, encoded by peg.931.
- H+ [extracellular] + XAN [extracellular] -> H+ [cytosol] + XAN [cytosol]. Xanthine ion-coupled transport (EC 2.A.40.-.-), encoded by unknown gene.
- H+ [extracellular] + Uridine [extracellular] -> H+ [cytosol] + Uridine [cytosol]. Uridine ion-coupled transport, encoded by peg.1167.
- L-Aspartate [extracellular] + H+ [extracellular] <-> L-Aspartate [cytosol] + H+ [cytosol]. Aspartate-H+ symport, encoded by peg.716.
- Acrylamide [extracellular] <-> Acrylamide [cytosol]. EX_C01659_e, encoded by unknown gene.
- O2 [extracellular] <-> O2 [cytosol]. O2 transport via diffusion, encoded by unknown gene.
- H+ [extracellular] + L-Tyrosine [extracellular] <-> H+ [cytosol] + L-Tyrosine [cytosol]. TYRt6 (EC 2.A.3.1.-), encoded by unknown gene.
- H2O [cytosol] + ATP [cytosol] + L-Isoleucine [extracellular] -> ADP [cytosol] + Phosphate [cytosol] + H+ [cytosol] + L-Isoleucine [cytosol]. L-Isoleucine-ABC transport (EC 3.6.3.22), encoded by unknown gene.
- CO2 [extracellular] <-> CO2 [cytosol]. CO2 transport via diffusion, encoded by unknown gene.
- H+ [extracellular] + L-Malate [extracellular] <-> H+ [cytosol] + L-Malate [cytosol]. L-malate transport in via proton symport (EC 2.A.56.-.-), encoded by peg.716.
- H+ [extracellular] + Acetoacetate [extracellular] <-> H+ [cytosol] + Acetoacetate [cytosol]. acetoacetate transport via proton symport, encoded by unknown gene.
- H2O [cytosol] + ATP [cytosol] + L-Cysteine [extracellular] -> ADP [cytosol] + Phosphate [cytosol] + H+ [cytosol] + L-Cysteine [cytosol]. Cysteine uptake (EC 3.6.3.21), encoded by unknown gene.
- H2O [cytosol] + ATP [cytosol] + Sulfate [extracellular] -> ADP [cytosol] + Phosphate [cytosol] + Sulfate [cytosol] + H+ [cytosol]. Sulfate-ABC transport (EC 3.6.3.25), encoded by unknown gene.
- Phosphate [extracellular] + H+ [extracellular] <-> Phosphate [cytosol] + H+ [cytosol]. PIt6 (EC 2.A.20.-.-), encoded by unknown gene.
- NO [extracellular] <-> NO [cytosol]. NO transport (diffusion), encoded by unknown gene.
- H+ [cytosol] + Na+ [extracellular] <-> H+ [extracellular] + Na+ [cytosol]. Proton sodium antiport, encoded by peg.1170.
- L-Lysine [extracellular] + H+ [extracellular] <-> L-Lysine [cytosol] + H+ [cytosol]. L-lysine reversible transport via proton symport, encoded by unknown gene.
- H+ [extracellular] + L-Threonine [extracellular] <-> H+ [cytosol] + L-Threonine [cytosol]. THRt2, encoded by unknown gene.
- L-Arginine [extracellular] + H+ [extracellular] <-> L-Arginine [cytosol] + H+ [cytosol]. ARGt2, encoded by peg.1004.
- L-Alanine [extracellular] + H+ [extracellular] -> L-Alanine [cytosol] + H+ [cytosol]. L-alanine transport in via proton symport, encoded by peg.931.
- Acetaldehyde [extracellular] <-> Acetaldehyde [cytosol]. acetaldehyde reversible transport, encoded by unknown gene.
- H2O [extracellular] <-> H2O [cytosol]. H2Ot5, encoded by unknown gene.
- Nitrite [cytosol] -> Nitrite [extracellular]. nark, encoded by peg.309.
- 2-Oxoglutarate [extracellular] + H+ [extracellular] <-> 2-Oxoglutarate [cytosol] + H+ [cytosol]. 2-oxoglutarate transport in via proton symport (EC 2.A.1.6.-), encoded by peg.1078.
- H2O [cytosol] + ATP [cytosol] + L-Methionine [extracellular] -> ADP [cytosol] + Phosphate [cytosol] + L-Methionine [cytosol] + H+ [cytosol]. L-Methionine ABC transport (EC 3.6.3.22), encoded by unknown gene.
- H2O [cytosol] + ATP [cytosol] + L-Valine [extracellular] -> ADP [cytosol] + Phosphate [cytosol] + H+ [cytosol] + L-Valine [cytosol]. L-Valine-ABC transport (EC 3.6.3.22), encoded by unknown gene.
- H+ [extracellular] + Uracil [extracellular] -> H+ [cytosol] + Uracil [cytosol]. Uracil ion-coupled transport (EC 2.A.40.-.-), encoded by unknown gene.
- H+ [extracellular] + Galactose [extracellular] -> H+ [cytosol] + Galactose [cytosol]. D-galactose transport in via proton symport, encoded by peg.1161.
- H+ [extracellular] + Adenine [extracellular] -> H+ [cytosol] + Adenine [cytosol]. adenine transport in via proton symport, encoded by unknown gene.
- H2O [cytosol] + ATP [cytosol] + L-Proline [extracellular] -> ADP [cytosol] + Phosphate [cytosol] + H+ [cytosol] + L-Proline [cytosol]. L-Proline-ABC transport (EC 3.6.3.22), encoded by peg.810.
- H2O [cytosol] + ATP [cytosol] + Ni2+ [extracellular] -> ADP [cytosol] + Phosphate [cytosol] + H+ [cytosol] + Ni2+ [cytosol]. Nickel-ABC transport (EC 3.6.3.24, 7.2.2.i), encoded by peg.1064.
- H+ [extracellular] + D-Alanine [extracellular] -> H+ [cytosol] + D-Alanine [cytosol]. D-alanine transport in via proton symport (EC 2.A.3.1.-), encoded by peg.931.
- H+ [extracellular] + Fumarate [cytosol] -> H+ [cytosol] + Fumarate [extracellular]. FUMt3, encoded by unknown gene.
- Succinate [cytosol] + Fumarate [extracellular] <-> Succinate [extracellular] + Fumarate [cytosol]. succinate:fumarate antiporter, encoded by peg.716.
- Succinate [extracellular] + H+ [extracellular] <-> Succinate [cytosol] + H+ [cytosol]. succinate transporter in/out via proton symport (EC 2.A.56.-.-), encoded by peg.716.
- NADPH [cytosol] + 3 H+ [cytosol] + Menaquinone6 [cytosol] -> NADP [cytosol] + 2 H+ [extracellular] + Menaquinol6 [cytosol]. NDH_1, encoded by peg.1250.
- 2 H+ [cytosol] + 2 Cytochrome c3+ [cytosol] + Menaquinol6 [cytosol] -> 4 H+ [extracellular] + 2 Cytochrome c2+ [cytosol] + Menaquinone6 [cytosol]. BC10_new, encoded by peg.1215.
- O2 [cytosol] + 5.98 H+ [cytosol] + 4 Cytochrome c2+ [cytosol] -> 1.99 H2O [cytosol] + 2 H+ [extracellular] + 4 Cytochrome c3+ [cytosol] + 0.005 O2- [cytosol]. CYOO_HP (EC 1.9.3.1), encoded by peg.144.
- 2 H+ [cytosol] + H2 [extracellular] + Menaquinone6 [cytosol] -> 2 H+ [extracellular] + Menaquinol6 [cytosol]. HYDA1, encoded by peg.626.
- H+ [extracellular] + Nitrate [cytosol] -> H+ [cytosol] + Nitrate [extracellular]. NO3t3, encoded by unknown gene.
- H+ [extracellular] + Nitrate [extracellular] -> H+ [cytosol] + Nitrate [cytosol]. nitrate transport in via proton symport, encoded by unknown gene.